Pathway: Two-component system - Archaeoglobus fulgidus DSM 4304
KEGG pathway afu02020
Organism: Archaeoglobus fulgidus DSM 4304 (Prokaryotes > Archaea > Methanobacteriota > Archaeoglobus)
The steps and any description are KEGG's general ones. This genome's genes are matched to them by orthology.
Class: Environmental Information Processing > Signal transduction

[Interactions and regulation (reference wiring, genes placed by orthology)]
  The complex of AF_1040 [cheA] + AF_1034 [mcp]/AF_1045 [mcp] + AF_1044 [cheW] activates AF_1042 [cheY] and AF_1041 [cheB] by phosphorylation.
  AF_1041 [cheB] inhibits AF_1034 [mcp]/AF_1045 [mcp] by demethylation.
  AF_1037 [cheR] activates AF_1034 [mcp]/AF_1045 [mcp] by methylation.

[Genes]
  AF_1356: phosphate ABC transporter, periplasmic phosphate-binding protein (phoX) [K02040]
  AF_1835: conserved hypothetical protein [K05966; EC 2.4.2.52]
  AF_1727: malate oxidoreductase (mae) [K00027; EC 1.1.1.38]
  AF_0978: nitrogen regulatory protein P-II (glnB-1) [K04751]
  AF_1747: nitrogen regulatory protein P-II (glnB-2) [K04751]
  AF_1750: nitrogen regulatory protein P-II (glnB-3) [K04751]
  AF_0949: glutamine synthetase (glnA) [K01915; EC 6.3.1.2]
  AF_1538: conserved hypothetical protein [K02106]
  AF_0018: 3-ketoacyl-CoA thiolase (acaB-1) [K00626; EC 2.3.1.9]
  AF_2416: 3-ketoacyl-CoA thiolase (acaB-12) [K00626; EC 2.3.1.9]
  AF_0438: 3-ketoacyl-CoA thiolase (acaB-8) [K00626; EC 2.3.1.9]
  AF_0283: 3-ketoacyl-CoA thiolase (acaB-7) [K00626; EC 2.3.1.9]
  AF_0133: 3-ketoacyl-CoA thiolase (acaB-3) [K00626; EC 2.3.1.9]
  AF_0968: 3-ketoacyl-CoA thiolase (acaB-10) [K00626; EC 2.3.1.9]
  AF_1381: F420-nonreducing hydrogenase (vhtG) [K06282; EC 1.12.99.6]
  AF_1037: chemotaxis protein methyltransferase (cheR) [K00575; EC 2.1.1.80]
  AF_1034: methyl-accepting chemotaxis protein (tlpC-1) [K03406]
  AF_1045: methyl-accepting chemotaxis protein (tlpC-2) [K03406]
  AF_1044: purine-binding chemotaxis protein (cheW) [K03408]
  AF_1040: chemotaxis histidine kinase (cheA) [K03407; EC 2.7.13.3]
  AF_1042: chemotaxis response regulator (cheY) [K03413]
  AF_1041: protein-glutamate methylesterase (cheB) [K03412; EC 3.1.1.61, 3.5.1.44]
  AF_2296: cytochrome oxidase,subunit I (cydA-1) [K00425; EC 7.1.1.7]
  AF_2297: cytochrome oxidase, subunit I (cydA-2) [K00425; EC 7.1.1.7]
